AGORA2 Enterococcus faecalis B84847: Pentose and glucuronate interconversions
Organism: Enterococcus faecalis B84847
6 reactions and 8 genes.

1. L-arabinitol:NADP oxidoreductase, EC 1.1.1.21
   L-arabinitol + NADP+ <=> L-arabinose + H+ + NADPH  (cytosol)
   Genes: Q9A_RS04175 or Q9A_RS12625

2. D-mannonate hydrolyase, EC 4.2.1.8
   D-Mannonate => 2-Dehydro-3-deoxy-D-gluconate + H2O  (cytosol)
   Genes: Q9A_RS15315

3. 2-dehydro-3-deoxygluconokinase, EC 2.7.1.178, 2.7.1.45
   2-Dehydro-3-deoxy-D-gluconate + ATP => 2-Dehydro-3-deoxy-D-gluconate 6-phosphate + ADP + H+  (cytosol)
   Genes: Q9A_RS11830

4. L-ribulose-5-phosphate 3-epimerase, EC 5.1.3.22, 5.-.-.-
   L-Ribulose 5-phosphate <=> L-Xylulose 5-phosphate  (cytosol)
   Genes: 1151190.3.2359_38.peg or 1151190.3.452_38.peg

5. L-ribulose-phosphate 4-epimerase, EC 5.1.3.4
   L-Ribulose 5-phosphate <=> D-xylulose 5-phosphate(2-)  (cytosol)
   Genes: Q9A_RS04145

6. Rhamnulokinase, EC 2.7.1.5
   ATP + L-xylulose <=> ADP + H+ + L-Xylulose 1-phosphate  (cytosol)
   Genes: Q9A_RS11870